L-isoleucine biosynthesis I (from threonine) in Bifidobacterium adolescentis
Subsystem of protein (wtscott31/megasphaera-mjr8396c-gem), a genome-scale metabolic model of Bifidobacterium adolescentis. It holds 24 reactions and 6 genes.

- L-Serine → Pyruvate + NH3 in the cytosol. L-serine ammonia-lyase (EC 4.3.1.19), encoded by WP_038445225.1. KEGG R00220, R00223; MetaNetX MNXR104339.
- H+ + 2 Pyruvate → CO2 + ALCTT in the cytosol. pyruvate:pyruvate acetaldehydetransferase (decarboxylating) (EC 2.2.1.6), encoded by WP_148304126.1. KEGG R00006; MetaNetX MNXR106335.
- ALCTT + TPP ⇌ Pyruvate + 2-Hydroxyethyl-ThPP in the cytosol. 2-Acetolactate pyruvate-lyase (carboxylating) (EC 2.2.1.6), encoded by WP_148304126.1. KEGG R03050; MetaNetX MNXR107912.
- H+ + Pyruvate + TPP → CO2 + 2-Hydroxyethyl-ThPP in the cytosol. pyruvate:thiamin diphosphate acetaldehydetransferase (decarboxylating) (EC 2.2.1.6), encoded by WP_148304126.1. KEGG R00014; MetaNetX MNXR102428.
- 2-Hydroxyethyl-ThPP + 2-Oxobutyrate ⇌ TPP + 2-Aceto-2-hydroxybutanoate in the cytosol. (S)-2-Aceto-2-hydroxybutanoate pyruvate-lyase (carboxylating) (EC 2.2.1.6), encoded by WP_148304126.1.
- TPP + (2S)-2-hydroxy-2-methyl-3-oxobutanoate ⇌ Pyruvate + 2-Hydroxyethyl-ThPP in the cytosol. (S)-2-Acetolactate pyruvate-lyase (carboxylating) (EC 2.2.1.6), encoded by WP_148304126.1.
- H+ + Pyruvate + 2-Oxobutyrate → CO2 + 2-Aceto-2-hydroxybutanoate in the cytosol. pyruvate:2-oxobutanoate acetaldehydetransferase (decarboxylating) (EC 2.2.1.6), encoded by WP_148304126.1.
- 2-Aceto-2-hydroxybutanoate ⇌ (R)-3-Hydroxy-3-methyl-2-oxopentanoate in the cytosol. (S)-2-Aceto-2-hydroxybutanoate:NADP+ oxidoreductase (isomerizing) (EC 1.1.1.86), encoded by WP_003807354.1 or WP_003807355.1.
- NADP + 2,3-Dihydroxy-3-methylvalerate ⇌ H+ + NADPH + (R)-3-Hydroxy-3-methyl-2-oxopentanoate in the cytosol. (R)-2,3-Dihydroxy-3-methylpentanoate:NADP+ oxidoreductase (isomerizing) (EC 1.1.1.86), encoded by WP_003807354.1 or WP_003807355.1.
- H+ + NADPH + 2-Aceto-2-hydroxybutanoate ⇌ NADP + 2,3-Dihydroxy-3-methylvalerate in the cytosol. ketol-acid reductoisomerase (2-Acetolactate) (EC 1.1.1.86), encoded by WP_003807354.1 or WP_003807355.1.
- 2,3-Dihydroxy-3-methylvalerate → H2O + 3MOP in the cytosol. (R)-2,3-Dihydroxy-3-methylpentanoate hydro-lyase (EC 4.2.1.9), encoded by WP_003808620.1.
- 2-Oxoglutarate + L-Isoleucine ⇌ L-Glutamate + 3MOP in the cytosol. L-Isoleucine:2-oxoglutarate aminotransferase (EC 2.6.1.42), encoded by WP_003809399.1. KEGG R02199; MetaNetX MNXR96228.
- 2-Oxoglutarate + L-Leucine ⇌ L-Glutamate + 4MOP in the cytosol. L-Leucine:2-oxoglutarate aminotransferase (EC 2.6.1.42), encoded by WP_003809399.1. KEGG R01090; MetaNetX MNXR96229.
- 2-Oxoglutarate + L-Valine ⇌ L-Glutamate + 3-Methyl-2-oxobutanoate in the cytosol. L-Valine:2-oxoglutarate aminotransferase (EC 2.6.1.42), encoded by WP_003809399.1. KEGG R01214; MetaNetX MNXR96230.
- 2,3-Dihydroxy-3-methylvalerate → H2O + (R)-2-Oxo-3-methylpentanoate in the cytosol. dihydroxy-acid dehydratase (2,3-dihydroxy-3-methylpentanoate) (EC 4.2.1.9), encoded by WP_003808620.1.
- H+ + 2 Pyruvate → CO2 + (2S)-2-hydroxy-2-methyl-3-oxobutanoate in the cytosol. pyruvate:pyruvate acetaldehydetransferase (decarboxylating) (EC 2.2.1.6), encoded by WP_148304126.1.
- NADP + (2R)-2,3-dihydroxy-3-methylbutanoate ⇌ H+ + NADPH + (2S)-2-hydroxy-2-methyl-3-oxobutanoate in the cytosol. (R)-2,3-Dihydroxy-3-methylbutanoate:NADP+ oxidoreductase (isomerizing) (EC 1.1.1.86), encoded by WP_003807354.1 or WP_003807355.1.
- (2S)-2-hydroxy-2-methyl-3-oxobutanoate ⇌ 2-Oxo-3-hydroxyisovalerate in the cytosol. (S)-2-Acetolactate methylmutase (EC 1.1.1.86), encoded by WP_003807354.1 or WP_003807355.1.
- NADP + 2,3-Dihydroxy-isovalerate ⇌ H+ + NADPH + 2-Oxo-3-hydroxyisovalerate in the cytosol. (R)-2,3-Dihydroxy-3-methylbutanoate:NADP+ oxidoreductase (isomerizing) (EC 1.1.1.86), encoded by WP_003807354.1 or WP_003807355.1.
- H+ + ALCTT + NADPH → NADP + 2,3-Dihydroxy-isovalerate in the cytosol. 2,3-Dihydroxy-3-methylbutanoate:NADP+ oxidoreductase (isomerizing) (EC 1.1.1.86), encoded by WP_003807354.1 or WP_003807355.1. KEGG R03051; MetaNetX MNXR107913.
- 2,3-Dihydroxy-isovalerate → H2O + 3-Methyl-2-oxobutanoate in the cytosol. 2,3-Dihydroxy-3-methylbutanoate hydro-lyase (EC 4.2.1.9), encoded by WP_003808620.1. KEGG R01209; MetaNetX MNXR106867.
- L-Threonine → NH3 + 2-Oxobutyrate in the cytosol. L-threonine ammonia-lyase (2-oxobutanoate-forming) (EC 4.3.1.19), encoded by WP_038445225.1. KEGG R00996; MetaNetX MNXR104714.
- (2R)-2,3-dihydroxy-3-methylbutanoate → H2O + 3-Methyl-2-oxobutanoate in the cytosol. (R)-2,3-Dihydroxy-3-methylbutanoate hydro-lyase (EC 4.2.1.9), encoded by WP_003808620.1.
- H2O + 2-iminiopropanoate → Pyruvate + NH3 in the cytosol. 2-iminopropanoate deaminase (EC 3.5.99.10), no gene assigned.

Genes: WP_148304126.1, WP_038445225.1, WP_003809399.1, WP_003808620.1, WP_003807354.1, WP_003807355.1